One subsystem of 2702.434 (emmamglass/bacterialvaginosis_interactions), a genome-scale metabolic model of Gardnerella vaginalis: 64 reactions.
The model file names no subsystems; reactions are grouped by the subsystem or pathway that their identifiers have in BiGG, VMH, KEGG or MetaCyc, so a group may be only a fragment of its pathway.

1. 5-Methyltetrahydrofolate transport via diffusion
   5-Methyltetrahydrofolate [extracellular] <-> 5-Methyltetrahydrofolate [cytosol]

2. catechol transport via diffusion (extracellular to periplasm)
   Catechol [extracellular] <-> Catechol [cytosol]

3. Co(III) Reductase: S. oneidensis
   methymenaquinol 7 [extracellular] + 2 Co3+ [extracellular] <-> methylmenaquinone 7 [cytosol] + 2 H+ [cytosol] + 2 Co2+ [cytosol]

4. citrate transport in via Co complex
   H+ [extracellular] + Citrate [extracellular] + Co2+ [extracellular] <-> H+ [cytosol] + Citrate [cytosol] + Co2+ [cytosol]

5. Dicarboxylate/tricarboxylate carrier (oaa:cit)
   Citrate [extracellular] + Oxaloacetate [extracellular] <-> Citrate [cytosol] + Oxaloacetate [cytosol]

6. malate/oxaloacetate shuttle
   Oxaloacetate [extracellular] + L-Malate [extracellular] <-> Oxaloacetate [cytosol] + L-Malate [cytosol]

7. Tetrathionate Reductase
   Tetrathionate [extracellular] + methymenaquinol 7 [extracellular] <-> 2 H2S2O3 [cytosol] + methylmenaquinone 7 [cytosol]

8. Fe (III) Reductase (methylmenaquinone 7: 2H per 2 e-)
   2 fe3 [extracellular] + methymenaquinol 7 [extracellular] <-> 2 Fe2+ [cytosol] + 2 H+ [cytosol] + methylmenaquinone 7 [cytosol]

9. Sulfite Reductase (methylmenaquinone)
   Sulfite [extracellular] + 3 methymenaquinol 7 [extracellular] <-> 3 H2O [cytosol] + H2S [cytosol] + 3 methylmenaquinone 7 [cytosol]

10. sulfite transport via diffusion (extracellular to periplasm)
   Sulfite [extracellular] <-> Sulfite [cytosol]

11. Intracellular_FADH2_transport
   FADH2 [extracellular] <-> FADH2 [cytosol]

12. all-trans-Octaprenyl diphosphate
   Farnesylfarnesylgeraniol [extracellular] <-> Farnesylfarnesylgeraniol [cytosol]

13. squalene endoplamic reticular transport
   Supraene [extracellular] <-> Supraene [cytosol]

14. fatty acid peroxisomal transport
   tetracosanoate [extracellular] <-> tetracosanoate [cytosol]

15. Thiamine Diphosphate Transport (Plastidial Membrane)
   TPP [extracellular] <-> TPP [cytosol]

16. TRANS-RXN0-479.cp
   Selenite [extracellular] + H2O [extracellular] + ATP [cytosol] <-> ADP [cytosol] + Phosphate [cytosol] + H+ [cytosol] + Selenite [cytosol]

17. -
   Malonyl-CoA [extracellular] <-> Malonyl-CoA [cytosol]

18. farnesyl diphosphate transport (mitochondrial)
   Farnesyldiphosphate [extracellular] <-> Farnesyldiphosphate [cytosol]

19. Acyl-[acyl-carrier-protein] transporter
   hexadecanoyl-acp [extracellular] <-> hexadecanoyl-acp [cytosol]

20. fatty acid peroxisomal transport via ABC system
   Tetradecenoyl-CoA [extracellular] + H2O [extracellular] + ATP [cytosol] <-> ADP [cytosol] + Phosphate [cytosol] + H+ [cytosol] + Tetradecenoyl-CoA [cytosol]

21. manganese transport in via permease (no H+)
   Mn2+ [extracellular] <-> Mn2+ [cytosol]

22. Chloride/Proton Antiport
   H+ [extracellular] + 2 Cl- [extracellular] <-> H+ [cytosol] + 2 Cl- [cytosol]

23. TRANS-RXN0-480.cp
   Selenocysteine [extracellular] <-> Selenocysteine [cytosol]

24. Dipeptide transport (met-ala)
   L-met-L-ala [extracellular] <-> L-met-L-ala [cytosol]

25. L-Prolinylglycine transport via diffusion (extracellular to periplasm)
   L-Prolinylglycine [extracellular] <-> L-Prolinylglycine [cytosol]

26. Quinolinate reversible mitochondrial transport
   Quinolinate [extracellular] <-> Quinolinate [cytosol]

27. sulfate transport via sodium symport
   Sulfate [extracellular] + 2 Na+ [extracellular] <-> Sulfate [cytosol] + 2 Na+ [cytosol]

28. sphinganine 1-phosphate endoplasmic reticular transport
   Sphinganine 1-phosphate [extracellular] <-> Sphinganine 1-phosphate [cytosol]

29. LalaDgluMdapDala (pentapeptide) transport via diffusion (extracellular to periplasm)
   L-alanine-D-glutamate-meso-2,6-diaminoheptanedioate-D-alanine [extracellular] <-> L-alanine-D-glutamate-meso-2,6-diaminoheptanedioate-D-alanine [cytosol]

30. Trans-Rxnavi-26433.Ce.Brachyexp.Cpd0-1133_Cpd0-1133
   Celloheptaose [extracellular] <-> Celloheptaose [cytosol]

31. Dipeptide transport (ala-his)
   L-ala-L-his [extracellular] <-> L-ala-L-his [cytosol]

32. Transport of dethiobiotin, mitochondrial
   Dethiobiotin [extracellular] <-> Dethiobiotin [cytosol]

33. Dipeptide transport (ala-leu)
   L-ala-L-leu [extracellular] <-> L-ala-L-leu [cytosol]

34. Dipeptide transport (ala-gln)
   L-ala-L-gln [extracellular] <-> L-ala-L-gln [cytosol]

35. UDP-N-acetyl-D-glucosamine transport via diffusion (extracellular to periplasm)
   UDP-N-acetylglucosamine [extracellular] <-> UDP-N-acetylglucosamine [cytosol]

36. D-alanyl-D-alanine (DalaDala) transport via diffusion (extracellular to periplasm)
   Ala-Ala [extracellular] <-> Ala-Ala [cytosol]

37. TRANS-RXN0-478.cp
   Selenate [extracellular] + H2O [extracellular] + ATP [cytosol] <-> ADP [cytosol] + Phosphate [cytosol] + H+ [cytosol] + Selenate [cytosol]

38. magnesium (Mg+2) transport in/out via proton antiport (periplasm)
   2 H+ [extracellular] + Mg [extracellular] <-> 2 H+ [cytosol] + Mg [cytosol]

39. Acyl-[acyl-carrier-protein] transporter, mitochondrial
   Acetyl-ACP [extracellular] <-> Acetyl-ACP [cytosol]

40. 3-methyl-2-oxobutanoate transport, diffusion, mitochondrial
   3-Methyl-2-oxobutanoate [extracellular] <-> 3-Methyl-2-oxobutanoate [cytosol]

41. Fructoselysine transport via proton symport (periplasm)
   fructoselysine [extracellular] + H+ [extracellular] <-> H+ [cytosol] + fructoselysine [cytosol]

42. calcium (Ca+2) transport via diffusion (extracellular to periplasm)
   Ca2+ [extracellular] <-> Ca2+ [cytosol]

43. 3-Methyl-2-oxopentanoate transport, diffusion, mitochondrial
   3MOP [extracellular] <-> 3MOP [cytosol]

44. Light_rxn_1
   2 NADPH [cytosol] + O2 [cytosol] + 14 H+ [cytosol] -> 2 H2O [extracellular] + 2 NADP [cytosol] + 12 H+ [extracellular]

45. dAMP transport via diffusion (extracellular to periplasm)
   dAMP [extracellular] <-> dAMP [cytosol]

46. D-Glucose Transport Via Pep:Pyr Pts
   D-Glucose [extracellular] + Phosphoenolpyruvate [cytosol] -> Pyruvate [cytosol] + D-glucose-6-phosphate [cytosol]

47. L-threonine transport via diffusion (extracellular to periplasm)
   L-Threonine [extracellular] <-> L-Threonine [cytosol]

48. Nonpolar-Amino-Acid-Transporting Atpase, EC 3.6.3.22
   L-Valine [extracellular] + H2O [extracellular] + ATP [cytosol] -> ADP [cytosol] + Phosphate [cytosol] + H+ [cytosol] + L-Valine [cytosol]

49. Cotransport of L-leucine and H+
   2 H+ [extracellular] + 2 L-Leucine [extracellular] <-> 2 H+ [cytosol] + 2 L-Leucine [cytosol]

50. aspartate-glutamate peroxisomal shuttle
   L-Glutamate [extracellular] + L-Aspartate [extracellular] <-> L-Glutamate [cytosol] + L-Aspartate [cytosol]

51. -
   L-Glutamate [extracellular] + L-Proline [extracellular] <-> L-Glutamate [cytosol] + L-Proline [cytosol]

52. Cotransport of L-methionine and H+
   2 L-Methionine [extracellular] + 2 H+ [extracellular] <-> 2 L-Methionine [cytosol] + 2 H+ [cytosol]

53. Trans-Rxnbwi-115362.Ce.Maizeexp.Asn_Asn
   L-Asparagine [extracellular] <-> L-Asparagine [cytosol]

54. Cotransport of L-histidine and H+
   2 H+ [extracellular] + 2 L-Histidine [extracellular] <-> 2 H+ [cytosol] + 2 L-Histidine [cytosol]

55. Cotransport of L-phenylalanine and H+
   2 L-Phenylalanine [extracellular] + 2 H+ [extracellular] <-> 2 L-Phenylalanine [cytosol] + 2 H+ [cytosol]

56. Cotransport of L-serine and H+
   2 L-Serine [extracellular] + 2 H+ [extracellular] <-> 2 L-Serine [cytosol] + 2 H+ [cytosol]

57. sodium independent glutamine/arginine exchange
   L-Arginine [extracellular] + L-Glutamine [extracellular] <-> L-Arginine [cytosol] + L-Glutamine [cytosol]

58. L-Lysine Transport Out Via Proton Antiport Reversible
   L-Lysine [extracellular] + H+ [extracellular] <-> L-Lysine [cytosol] + H+ [cytosol]

59. Cotransport of L-alanine and H+
   2 L-Alanine [extracellular] + 2 H+ [extracellular] <-> 2 L-Alanine [cytosol] + 2 H+ [cytosol]

60. Trans-Rxnbwi-115637.Ce.Maizeexp.Ile_Ile
   H+ [extracellular] + L-Isoleucine [extracellular] <-> H+ [cytosol] + L-Isoleucine [cytosol]

61. Trans-Rxnbwi-115637.Ce.Maizeexp.Tyr_Tyr, EC 2.A.3.1.-
   L-Tyrosine [extracellular] + H+ [extracellular] <-> H+ [cytosol] + L-Tyrosine [cytosol]

62. Cotransport of L-glycine and H+
   2 Glycine [extracellular] + 2 H+ [extracellular] <-> 2 Glycine [cytosol] + 2 H+ [cytosol]

63. Cotransport of L-cysteine and H+
   2 H+ [extracellular] + 2 L-Cysteine [extracellular] <-> 2 H+ [cytosol] + 2 L-Cysteine [cytosol]

64. Nonpolar-Amino-Acid-Transporting Atpase, EC 3.6.3.22
   H2O [extracellular] + ATP [cytosol] + L-Tryptophan [extracellular] -> ADP [cytosol] + Phosphate [cytosol] + L-Tryptophan [cytosol] + H+ [cytosol]

Subsystem: Transport